One subsystem of SRR9222513.asm1 (Gibbons-Lab/2021_microbiome_course_data), a genome-scale metabolic model of an organism or community that the file does not name: 5 reactions and 4 genes.
The model file names no subsystems; reactions are grouped by the subsystem or pathway that their identifiers have in BiGG, VMH, KEGG or MetaCyc, so a group may be only a fragment of its pathway.

1. 2-dehydro-3-deoxy-phosphogluconate aldolase, EC 4.1.3.16, 4.1.3.42
   4 Hydroxy 2 oxoglutarate <=> Glyoxylate + Pyruvate  (cytosol)

2. Serine-glyoxilate aminotransferase, EC 2.6.1.45
   Glyoxylate + L-Serine <=> Glycine + Hydroxypyruvate  (cytosol)

3. Glycolate oxidase, EC 1.1.3.15
   Glycolate + O2 => Glyoxylate + Hydrogen peroxide  (cytosol)
   Genes: k141_179_3

4. (3R)-3-Hydroxybutanoyl-CoA hydro-lyase, EC 4.2.1.55
   (R)-3-Hydroxybutyryl-CoA <=> Crotonoyl-CoA + H2O  (cytosol)
   Genes: k141_2_16 or k141_2_17

5. Tartronate semialdehyde reductase (NADP)
   2-Hydroxy-3-oxopropanoate + H+ + NADPH => (R)-Glycerate + NADP+  (cytosol)
   Genes: k141_154_45

Subsystem: Glyoxylate and dicarboxylate metabolism